One subsystem of AGORA2 Pseudomonas aeruginosa 213BR, a genome-scale metabolic model of Pseudomonas aeruginosa 213BR, version 2.01: 11 reactions and 40 genes.
Reactions are grouped by the subsystem they have in other AGORA2 strains.

1. 2,2-iminodipropanoate:NAD+ oxidoreductase (L-alanine-forming)
   Alanopine + H2O + NAD+ <-> L-alanine + H+ + NADH + Pyruvate  (cytoplasm)
   Genes: WP_003084639.1

2. B-alanine-pyruvate aminotransferase, EC 2.6.1.18
   beta-alanine + Pyruvate <-> L-alanine + 3-oxopropanoate  (cytoplasm)
   Genes: IAK_RS0101525 or IAK_RS0101125 or IAK_RS0100715 or IAK_RS0130080 or IAK_RS0127430

3. N-(D-1-carboxyethyl)-beta-alanine:NAD+ oxidoreductase(beta-alanine-forming)
   beta-Alanopine + H2O + NAD+ <-> beta-alanine + H+ + NADH + Pyruvate  (cytoplasm)
   Genes: WP_003084430.1 or IAK_RS0101795

4. N-Acetyl-beta-alanine amidohydrolase
   H2O + N-Acetyl-beta-alanine <-> Acetate + beta-alanine  (cytoplasm)
   Genes: IAK_RS0121405 or WP_003113826.1

5. 3-Hydroxyisobutyryl-Coenzyme A Hydrolase, EC 3.1.2.4
   3-hydroxypropanoyl-CoA(4-) + H2O -> 3-hydroxypropionate + CoA + H+  (cytoplasm)
   Genes: IAK_RS0103860

6. Aspartate 1-Decarboxylase, EC 4.1.1.11, 4.1.1.15
   L-aspartate + H+ -> beta-alanine + CO2  (cytoplasm)
   Genes: 1051004.3.5393.peg

7. beta-Alanyl-CoA cmmonia-lyase
   beta-Alanyl-CoA <-> H+ + Ammonium + acryloyl-CoA(4-)  (cytoplasm)
   Genes: IAK_RS0129830 or WP_019727035.1

8. Beta-Aminopropion Aldehyde:NAD+ Oxidoreductase
   beta-Aminopropion aldehyde + H2O + NAD+ -> beta-alanine + 2 H+ + NADH  (cytoplasm)
   Genes: WP_003123478.1 or WP_019726221.1 or WP_019726029.1 or WP_003113043.1 or IAK_RS0123585 or WP_003117412.1 or IAK_RS0101115 or IAK_RS0110600 or WP_003107137.1 or WP_003083788.1 or WP_003120440.1 or WP_003160203.1 or WP_003118247.1 or WP_003112672.1 or IAK_RS0130075 or IAK_RS0101875 or WP_003101377.1 or WP_003086325.1 or IAK_RS0107645 or IAK_RS0122740 or WP_003098285.1

9. Spermidine: (Acceptor) Oxidoreductase
   H2O + O2 + Spermidine -> trimethylenediaminium + 4-Aminobutanal + Hydrogen peroxide  (cytoplasm)
   Genes: WP_019726599.1

10. Aminobutyraldehyde Dehydrogenase, EC 1.2.1.-, 1.2.1.19, 1.2.1.3
   4-Aminobutanal + H2O + NAD+ -> 4-Aminobutanoate + 2 H+ + NADH  (cytoplasm)
   Genes: WP_003107137.1 or WP_003120440.1 or WP_003083788.1 or IAK_RS0110600 or IAK_RS0101115 or IAK_RS0123585 or WP_003117412.1 or WP_019726029.1 or WP_003113043.1 or WP_003123478.1 or WP_019726221.1 or IAK_RS0107645 or WP_003086325.1 or WP_003098285.1 or IAK_RS0122740 or IAK_RS0130075 or IAK_RS0101875 or WP_003101377.1 or WP_003160203.1 or WP_003112672.1 or WP_003118247.1 or IAK_RS0111850 or WP_003111187.1 or IAK_RS0118175 or IAK_RS0119200

11. 4-Aminobutyraldehyde:nad[c]+ oxidoreductase, EC 1.2.1.3
   4-Aminobutanal + H2O + NADP+ <-> 4-Aminobutanoate + 2 H+ + NADPH  (cytoplasm)
   Genes: WP_003112672.1 or WP_003118247.1 or WP_003160203.1 or IAK_RS0122740 or WP_003098285.1 or IAK_RS0107645 or WP_003086325.1 or WP_003101377.1 or IAK_RS0130075 or IAK_RS0101875 or WP_003117412.1 or IAK_RS0123585 or WP_019726029.1 or WP_003113043.1 or WP_019726221.1 or WP_003123478.1 or WP_003120440.1 or WP_003083788.1 or WP_003107137.1 or IAK_RS0101115 or IAK_RS0110600

Subsystem: Beta-alanine metabolism